odd iso-branched-chain fatty acid biosynthesis in an organism or community that the file does not name
Subsystem of filtered-Reactions.tbl (DriesClose/Validation-PaRMMoSaHN), a genome-scale metabolic model of an organism or community that the file does not name. It holds 35 reactions and 6 genes.

1. L-Leucine:2-oxoglutarate aminotransferase, EC 2.6.1.42
   2-Oxoglutarate + L-Leucine <=> L-Glutamate + 4MOP  (cytosol)
   Genes: HFBJIN_05660

2. L-Valine:2-oxoglutarate aminotransferase, EC 2.6.1.42
   2-Oxoglutarate + L-Valine <=> L-Glutamate + 3-Methyl-2-oxobutanoate  (cytosol)
   Genes: HFBJIN_05660

3. L-Isoleucine:2-oxoglutarate aminotransferase, EC 2.6.1.42
   2-Oxoglutarate + L-Isoleucine <=> L-Glutamate + 3MOP  (cytosol)
   Genes: HFBJIN_05660

4. (S)-3-methyl-2-oxopentanoate:NAD+ 2-oxidoreductase (CoA-methylbutanoylating), EC 1.2.1.25
   NAD + CoA + 3MOP => CO2 + NADH + 2-Methylbutyryl-CoA  (cytosol)

5. 3-methyl-2-oxobutanoate:NAD+ oxidoreductase (CoA-mehtylpropanoylating), EC 1.2.1.25
   NAD + CoA + 3-Methyl-2-oxobutanoate => CO2 + NADH + Isobutyryl-CoA  (cytosol)

6. 4-methyl-2-oxopentanoate:NAD+ oxidoreductase (CoA-mehtylpropanoylating), EC 1.2.1.25
   NAD + CoA + 4MOP => CO2 + NADH + Isovaleryl-CoA  (cytosol)

7. Butyryl-[acyl-carrier protein]:malonyl-CoA C-acyltransferase(decarboxylating, oxoacyl- and enoyl-reducing), EC 1.3.1.9
   H+ + NADH + But-2-enoyl-[acyl-carrier protein] => NAD + Butyryl-ACP  (cytosol)
   Genes: HFBJIN_05815 or HFBJIN_05820

8. butyryl-[acyl-carrier protein]:malonyl-[acyl-carrier-protein] C-acyltransferase (decarboxylating), EC 2.3.1.179, 2.3.1.41
   H+ + Butyryl-ACP + Malonyl-acyl-carrierprotein- => CO2 + 3-Oxohexanoyl-[acp] + ACP  (cytosol)
   Genes: HFBJIN_05810 or HFBJIN_05820 or HFBJIN_05830 or HFBJIN_20365

9. Tetradecanoyl-[acyl-carrier protein]:malonyl-CoA C-acyltransferase(decarboxylating, oxoacyl- and enoyl-reducing), EC 1.3.1.9
   H+ + NADH + (2E)-Tetradecenoyl-[acp] => NAD + Myristoyl-ACP  (cytosol)
   Genes: HFBJIN_05815 or HFBJIN_05820

10. Tetradecanoyl-[acyl-carrier protein]:malonyl-[acyl-carrier-protein] C-acyltransferase (decarboxylating), EC 2.3.1.179, 2.3.1.41
   H+ + Myristoyl-ACP + Malonyl-acyl-carrierprotein- => CO2 + 3-oxohexadecanoyl-acp + ACP  (cytosol)
   Genes: HFBJIN_05810 or HFBJIN_05820 or HFBJIN_05830 or HFBJIN_20365

11. Dodecanoyl-[acyl-carrier protein]:malonyl-CoA C-acyltransferase(decarboxylating, oxoacyl- and enoyl-reducing), EC 1.3.1.9
   H+ + NADH + (2E)-Dodecenoyl-[acp] => NAD + Dodecanoyl-ACP  (cytosol)
   Genes: HFBJIN_05815 or HFBJIN_05820

12. dodecanoyl-[acyl-carrier-protein]:malonyl-[acyl-carrier-protein] C-acyltransferase (decarboxylating), EC 2.3.1.179, 2.3.1.41
   H+ + Dodecanoyl-ACP + Malonyl-acyl-carrierprotein- => CO2 + 3-oxotetradecanoyl-acp + ACP  (cytosol)
   Genes: HFBJIN_05810 or HFBJIN_05820 or HFBJIN_05830 or HFBJIN_20365

13. Octanoyl-[acyl-carrier protein]:malonyl-CoA C-acyltransferase(decarboxylating, oxoacyl- and enoyl-reducing), EC 1.3.1.9
   H+ + NADH + (2E)-Octenoyl-[acp] => NAD + Octanoyl-ACP  (cytosol)
   Genes: HFBJIN_05815 or HFBJIN_05820

14. Octanoyl-[acyl-carrier protein]:malonyl-[acyl-carrier-protein] C-acyltransferase (decarboxylating), EC 2.3.1.179, 2.3.1.41
   H+ + Octanoyl-ACP + Malonyl-acyl-carrierprotein- => CO2 + 3-oxodecanoyl-acp + ACP  (cytosol)
   Genes: HFBJIN_05810 or HFBJIN_05820 or HFBJIN_05830 or HFBJIN_20365

15. Hexanoyl-[acyl-carrier protein]:malonyl-CoA C-acyltransferase(decarboxylating, oxoacyl- and enoyl-reducing), EC 1.3.1.9
   H+ + NADH + (2E)-Hexenoyl-[acp] => NAD + Hexanoyl-ACP  (cytosol)
   Genes: HFBJIN_05815 or HFBJIN_05820

16. hexanoyl-[acyl-carrier protein]:malonyl-[acyl-carrier-protein] C-acyltransferase (decarboxylating), EC 2.3.1.179, 2.3.1.41
   H+ + Hexanoyl-ACP + Malonyl-acyl-carrierprotein- => CO2 + 3-oxooctanoyl-acp + ACP  (cytosol)
   Genes: HFBJIN_05810 or HFBJIN_05820 or HFBJIN_05830 or HFBJIN_20365

17. Decanoyl-[acyl-carrier protein]:malonyl-CoA C-acyltransferase(decarboxylating, oxoacyl- and enoyl-reducing), EC 1.3.1.9
   H+ + NADH + (2E)-Decenoyl-[acp] => NAD + Decanoyl-ACP  (cytosol)
   Genes: HFBJIN_05815 or HFBJIN_05820

18. Decanoyl-[acyl-carrier protein]:malonyl-[acyl-carrier-protein] C-acyltransferase (decarboxylating), EC 2.3.1.179, 2.3.1.41
   H+ + Decanoyl-ACP + Malonyl-acyl-carrierprotein- => CO2 + 3-oxododecanoyl-acp + ACP  (cytosol)
   Genes: HFBJIN_05810 or HFBJIN_05820 or HFBJIN_05830 or HFBJIN_20365

19. Hexadecanoyl-[acyl-carrier protein]:malonyl-CoA C-acyltransferase(decarboxylating, oxoacyl- and enoyl-reducing), EC 1.3.1.9
   H+ + NADH + (2E)-Hexadecenoyl-[acp] => NAD + hexadecanoyl-acp  (cytosol)
   Genes: HFBJIN_05815 or HFBJIN_05820

20. Acyl-[acyl-carrier-protein]:malonyl-[acyl-carrier-protein] C-acyltransferase (decarboxylating), EC 2.3.1.179, 2.3.1.41
   H+ + Malonyl-acyl-carrierprotein- + Acetyl-ACP => CO2 + Acetoacetyl-ACP + ACP  (cytosol)
   Genes: HFBJIN_05810 or HFBJIN_05820 or HFBJIN_05830 or HFBJIN_20365

21. Tetradecanoyl-[acyl-carrier protein]:malonyl-CoA C-acyltransferase(decarboxylating, oxoacyl- and enoyl-reducing and thioester-hydrolysing), EC 2.3.1.86, 2.3.1.85
   H+ + NADPH + (2E)-Tetradecenoyl-[acp] => NADP + Myristoyl-ACP  (cytosol)
   Genes: HFBJIN_05820

22. Octanoyl-[acyl-carrier protein]:malonyl-CoA C-acyltransferase(decarboxylating, oxoacyl- and enoyl-reducing and thioester-hydrolysing), EC 2.3.1.86, 2.3.1.85
   H+ + NADPH + (2E)-Octenoyl-[acp] => NADP + Octanoyl-ACP  (cytosol)
   Genes: HFBJIN_05815 or HFBJIN_05820

23. Hexadecanoyl-[acyl-carrier protein:malonyl-CoA C-acyltransferase(decarboxylating, oxoacyl- and enoyl-reducing and thioester-hydrolysing), EC 2.3.1.86, 2.3.1.85
   H+ + NADPH + (2E)-Hexadecenoyl-[acp] => NADP + hexadecanoyl-acp  (cytosol)
   Genes: HFBJIN_05820

24. Dodecanoyl-[acyl-carrier protein]: malonyl-CoA C-acyltransferase(decarboxylating, oxoacyl- and enoyl-reducing and thioester-hydrolysing), EC 2.3.1.86, 2.3.1.85
   H+ + NADPH + (2E)-Dodecenoyl-[acp] => NADP + Dodecanoyl-ACP  (cytosol)
   Genes: HFBJIN_05815 or HFBJIN_05820

25. Decanoyl-[acyl-carrier protein]:malonyl-CoA C-acyltransferase(decarboxylating, oxoacyl- and enoyl-reducing and thioester-hydrolysing), EC 2.3.1.86, 2.3.1.85
   H+ + NADPH + (2E)-Decenoyl-[acp] => NADP + Decanoyl-ACP  (cytosol)
   Genes: HFBJIN_05820

26. Hexanoyl-[acyl-carrier protein]:oxoacyl- and enoyl-reducing and thioester-hydrolysing), EC 2.3.1.86, 2.3.1.85
   H+ + NADPH + (2E)-Hexenoyl-[acp] => NADP + Hexanoyl-ACP  (cytosol)
   Genes: HFBJIN_05815 or HFBJIN_05820

27. acyl-[acyl-carrier-protein]:NAD+ oxidoreductase, EC 1.3.1.9
   H+ + NADH + trans-2,3-Dehydroacyl-[acyl-carrier protein] => NAD + Acyl-[acyl-carrier protein]  (cytosol)
   Genes: HFBJIN_05815

28. Acyl-[acyl-carrier protein]:NADP+ oxidoreductase (A-specific), EC 1.3.1.10, 1.3.1.104, 1.3.1.39
   H+ + NADPH + trans-2,3-Dehydroacyl-[acyl-carrier protein] => NADP + Acyl-[acyl-carrier protein]  (cytosol)
   Genes: HFBJIN_05815

29. rxn07579, EC 1.3.1.9
   H+ + NADH + (2E)-Octadecenoyl-[acp] => NAD + Stearoyl-[acyl-carrier protein]  (cytosol)
   Genes: HFBJIN_05815

30. enoyl-[acyl-carrier-protein] reductase (NADH) (n-C12:1), EC 1.3.1.9
   H+ + NADH + trans-3-cis-5-dodecenoyl-[acyl-carrier protein] <=> NAD + cis-dodec-5-enoyl-[acyl-carrier protein]  (cytosol)
   Genes: HFBJIN_05815

31. enoyl-[acyl-carrier-protein] reductase (NADH) (n-C14:1), EC 1.3.1.9
   H+ + NADH + trans-3-cis-7-myristoleoyl-[acyl-carrier protein] <=> NAD + Tetradecenoyl-ACP  (cytosol)
   Genes: HFBJIN_05815

32. trans hexadecenoyl-[acp] reductase, EC 1.3.1.9
   H+ + NADH + (2E)-Hexadecenoyl-[acp] => NAD + Palmitoyl-ACP  (cytosol)
   Genes: HFBJIN_05815

33. trans hexadecenoyl-[acp] reductase (NADPH, B-specific), EC 1.3.1.10, 1.3.1.104, 1.3.1.39
   H+ + NADPH + (2E)-Hexadecenoyl-[acp] <=> NADP + Palmitoyl-ACP  (cytosol)
   Genes: HFBJIN_05815

34. enoyl-[acyl-carrier-protein] reductase (NADH) (n-C16:1), EC 1.3.1.9
   H+ + NADH + trans-3-cis-9-palmitoleoyl-[acyl-carrier protein] <=> NAD + Hexadecenoyl-ACP  (cytosol)
   Genes: HFBJIN_05815

35. enoyl-[acyl-carrier-protein] reductase (NADH) (n-C18:1), EC 1.3.1.9
   H+ + NADH + trans-3-cis-11-vacceoyl-[acyl-carrier protein] <=> NAD + Octadecenoyl-ACP  (cytosol)
   Genes: HFBJIN_05815

Genes: HFBJIN_05660, HFBJIN_05815, HFBJIN_05820, HFBJIN_05810, HFBJIN_05830, HFBJIN_20365